Path2Models BMID000000141330: Reactions with no subsystem (part 2 of 6)
Organism: Aromatoleum aromaticum (strain EbN1)
841 reactions and 735 genes.

138. MNXR63084_i
   a reduced c-type cytochrome + an oxidized cytochrome c554 <=> a reduced cytochrome c554 + ferricytochrome c  (intracellular)

139. MNXR63083_i, EC 1.7.2.-
   3 H(+) + a reduced c-type cytochrome + nitric oxide <=> ferricytochrome c + hydroxylamine  (intracellular)

140. MNXR61976_i, EC 1.7.2.-
   H2O + 2 ferricytochrome c + hydroxylamine <=> 5 H(+) + nitrite + 2 a reduced c-type cytochrome  (intracellular)

141. MNXR61449_i, EC 1.10.2.2
   2 a reduced c-type cytochrome + L-glutamine residue <=> an ubiquinol + 2 ferricytochrome c  (intracellular)
   Genes: MetaCyc_GJTA_651_MONOMER

142. MNXR63948_i, EC 1.3.5.2, 1.3.99.11
   (S)-dihydroorotate + L-glutamine residue <=> an ubiquinol + orotate  (intracellular)
   Genes: MetaCyc_GJTA_2820_MONOMER

143. MNXR63940_i, EC 1.7.99.4
   nitrite + H2O + L-glutamine residue <=> an ubiquinol + nitrate  (intracellular)
   Genes: MetaCyc_GJTA_3644_MONOMER or MetaCyc_GJTA_3645_MONOMER or MetaCyc_GJTA_3646_MONOMER or MetaCyc_GJTA_3647_MONOMER

144. MNXR61915_i, EC 1.11.1.5
   2 H2O + 2 ferricytochrome c <=> 2 a reduced c-type cytochrome + hydrogen peroxide  (intracellular)
   Genes: MetaCyc_GJTA_1834_MONOMER or MetaCyc_GJTA_2938_MONOMER

145. MNXR22557_i
   pyruvate + hydroxylamine <=> H2O + pyruvate oxime  (intracellular)

146. ammonia monooxygenase, EC 1.14.99.39
   H2O + hydroxylamine + an oxidized electron acceptor <=> NH4(+) + AH2 + dioxygen  (intracellular)

147. MNXR63618_i
   H(+) + ascorbate + AH2 <=> L-sorbosone 1,4-lactone + an oxidized electron acceptor  (intracellular)
   Genes: MetaCyc_GJTA_1165_MONOMER

148. MNXR63617_i
   L-xylo-hexos-2-ulose <=> L-sorbosone 1,4-lactone  (intracellular)

149. MNXR63511_i, EC 1.97.1.-
   tetrathionate(2-) + AH2 <=> 2 trioxidosulfanidosulfate(1-) + an oxidized electron acceptor  (intracellular)
   Genes: MetaCyc_GJTA_1748_MONOMER

150. MNXR62066_i, EC 1.2.-.-
   H(+) + CoA + phenylglyoxylate + an oxidized electron acceptor <=> CO(2) + AH2 + benzoyl-CoA  (intracellular)
   Genes: MetaCyc_GJTA_3103_MONOMER or MetaCyc_GJTA_3104_MONOMER or MetaCyc_GJTA_3105_MONOMER or MetaCyc_GJTA_3106_MONOMER or MetaCyc_GJTA_3107_MONOMER

151. benzoyl-CoA:benzyl alcohol O-benzoyltransferase, EC 2.3.1.196
   CoA + benzyl benzoate <=> benzoyl-CoA + benzyl alcohol  (intracellular)

152. benzoyl-CoA,NADPH:oxygen oxidoreductase (2,3-hydroxylating), EC 1.14.12.21
   H(+) + benzoyl-CoA + dioxygen + NADPH <=> 2,3-dihydroxy-2,3-dihydrobenzoyl-CoA(4-) + NADP(+)  (intracellular)
   Genes: MetaCyc_GJTA_1577_MONOMER or MetaCyc_GJTA_1578_MONOMER

153. MNXR37353_i, EC 4.1.2.44
   H(+) + H2O + 2,3-dihydroxy-2,3-dihydrobenzoyl-CoA(4-) <=> formate + 3,4-dehydroadipyl-CoA semialdehyde  (intracellular)
   Genes: MetaCyc_GJTA_1576_MONOMER

154. glycinamide ribonucleotide transformylase, EC 2.1.2.-
   H(+) + N(2)-formyl-N(1)-(5-phospho-D-ribosyl)glycinamide(2-) + ADP + phosphate <=> ATP + formate + N(1)-(5-phospho-D-ribosyl)glycinamide(1-)  (intracellular)

155. MNXR22038_i
   H(+) + a reduced hydrogenase 3 + CO(2) <=> an oxidized hydrogenase 3 + formate  (intracellular)
   Genes: MetaCyc_GJTA_1566_MONOMER or MetaCyc_GJTA_1672_MONOMER or MetaCyc_GJTA_1673_MONOMER

156. MNXR62576_i
   2 H(+) + a reduced hydrogenase 3 <=> an oxidized hydrogenase 3 + H2  (intracellular)
   Genes: MetaCyc_GJTA_2396_MONOMER

157. Reduced ferredoxin:dinitrogen oxidoreductase (ATP-hydrolysing), EC 1.18.6.1
   H2 <=> 2 H(+) + 2 e(-)  (intracellular)
   Genes: MetaCyc_GJTA_2395_MONOMER or MetaCyc_GJTA_2398_MONOMER

158. MNXR64198_i
   thioredoxin <=> thioredoxin disulfide + 2 e(-)  (intracellular)

159. O3-acetyl-L-serine:thiosulfate 2-amino-2-carboxyethyltransferase (reducing, L-cysteine-forming), EC 2.5.1.47, 2.5.1.49, 4.2.99.8
   H(+) + thioredoxin + trioxidosulfanidosulfate(1-) + O-acetyl-L-serine zwitterion <=> thioredoxin disulfide + acetate + L-cysteine zwitterion + HSO(3)(-)  (intracellular)
   Genes: ebA4678 or ebA896 or ebA4861 or ebA6307

160. citrate oxaloacetate-lyase (forming acetate from the pro-S carboxymethyl group of citrate), EC 4.1.3.6
   citrate <=> acetate + oxaloacetate  (intracellular)
   Genes: ebA6697 or ebA6687 or MetaCyc_GJTA_3883_MONOMER

161. MNXR32316_i, EC 2.1.1.152
   H(+) + S-adenosyl-L-homocysteine + acetate + precorrin-6A <=> precorrin-5(8-) + S-adenosyl-L-methionine + H2O  (intracellular)

162. R02961, EC 2.1.1.72
   H(+) + DNA-6-Methyl-Amino-Purines + S-adenosyl-L-homocysteine <=> DNA-Adenines + S-adenosyl-L-methionine  (intracellular)
   Genes: MetaCyc_GJTA_3674_MONOMER or MetaCyc_GJTA_353_MONOMER or MetaCyc_GJTA_3705_MONOMER

163. S-Adenosyl-L-methionine:unsaturated-phospholipid methyltransferase (cyclizing), EC 2.1.1.79
   H(+) + S-adenosyl-L-homocysteine + a phospholipid cyclopropane fatty acid <=> a phospholipid olefinic fatty acid + S-adenosyl-L-methionine  (intracellular)
   Genes: MetaCyc_GJTA_2498_MONOMER

164. RXN-13826
   precorrin-7: C44H52N4O14 + S-adenosyl-L-methionine <=> precorrin-8X(7-) + S-adenosyl-L-homocysteine + 2 H(+)  (intracellular)

165. RXN-13824
   precorrin-6B + S-adenosyl-L-methionine <=> precorrin-7: C44H52N4O14 + S-adenosyl-L-homocysteine + CO(2) + 3 H(+)  (intracellular)

166. MNXR24116_i
   H(+) + S-adenosyl-L-homocysteine + a [protein]-N5-methyl-L-glutamine <=> S-adenosyl-L-methionine + a [protein]-L-glutamine  (intracellular)
   Genes: MetaCyc_GJTA_634_MONOMER

167. MNXR49860_i, EC 2.8.1.-
   H(+) + S-adenosyl-L-homocysteine + 5'-deoxyadenosine + L-methionine zwitterion + an unsulfurated sulfur acceptor + 2-methylthio-N-6-isopentyl adenosine-37 tRNA <=> 2 S-adenosyl-L-methionine + N-6-isopentyl adenosine-37 tRNA + S-sulfanyl-[acceptor]  (intracellular)
   Genes: MetaCyc_GJTA_744_MONOMER or MetaCyc_GJTA_2623_MONOMER

168. MNXR49618_i
   an L-cysteine desulfurase + S-sulfanyl-[acceptor] <=> an [L-cysteine desulfurase]-S-sulfanyl-L-cysteine + a sulfur acceptor  (intracellular)
   Genes: MetaCyc_GJTA_3714_MONOMER

169. MNXR24160_i, EC 2.8.1.7
   L-cysteine zwitterion + an L-cysteine desulfurase <=> L-alanine zwitterion + an [L-cysteine desulfurase]-S-sulfanyl-L-cysteine  (intracellular)
   Genes: MetaCyc_GJTA_3714_MONOMER

170. MNXR22265_i
   AMP + an L-cysteine desulfurase + a thiocarboxy-adenylated-[ThiS-Protein] <=> an [L-cysteine desulfurase]-S-sulfanyl-L-cysteine + a carboxy-adenylated-[ThiS sulfur-carrier protein]  (intracellular)

171. MNXR22178_i, EC 2.8.1.11
   a carboxy-adenylated small subunit of molybdopterin synthase + an [L-cysteine desulfurase]-S-sulfanyl-L-cysteine <=> a thiocarboxylated small subunit of molybdopterin synthase + AMP + an L-cysteine desulfurase  (intracellular)

172. MNXR63500_i, EC 2.8.1.12
   2 a small subunit of molybdopterin synthase + molybdopterin(3-) <=> 2 a thiocarboxylated small subunit of molybdopterin synthase + precursor Z + H2O  (intracellular)

173. MNXR9544_i, EC 4.1.99.18
   diphosphate(3-) + precursor Z <=> GTP  (intracellular)
   Genes: MetaCyc_GJTA_3126_MONOMER

174. MNXR24016_i
   a ThiI sulfur-carrier protein + AMP + a thiocarboxy-adenylated-[ThiS-Protein] <=> a [ThiI sulfur-carrier protein]-S-sulfanylcysteine + a carboxy-adenylated-[ThiS sulfur-carrier protein]  (intracellular)

175. MNXR49832_i, EC 2.8.1.7
   L-cysteine zwitterion + a [ThiI sulfur-carrier protein]-L-cysteine <=> a [ThiI sulfur-carrier protein]-S-sulfanylcysteine + L-alanine zwitterion  (intracellular)
   Genes: MetaCyc_GJTA_3714_MONOMER

176. MNXR62633_i, EC 2.8.1.7
   H(+) + L-cysteine zwitterion + a sulfur acceptor <=> L-alanine zwitterion + S-sulfanyl-[acceptor]  (intracellular)
   Genes: MetaCyc_GJTA_3714_MONOMER

177. MNXR49040_i, EC 2.8.1.6
   H(+) + biotin + 2 5'-deoxyadenosine + 2 L-methionine zwitterion + an unsulfurated sulfur acceptor <=> dethiobiotin(1-) + 2 S-adenosyl-L-methionine + S-sulfanyl-[acceptor]  (intracellular)
   Genes: MetaCyc_GJTA_576_MONOMER

178. S-adenosyl-L-methionine:tRNA 5-methylaminomethyl-2-thiouridine methyltransferase, EC 2.1.1.61
   H(+) + S-adenosyl-L-homocysteine + tRNA containing 5-methylaminomethyl-2-thiouridylate <=> S-adenosyl-L-methionine + a tRNA containing 5-aminomethyl-2-thiouridine  (intracellular)
   Genes: MetaCyc_GJTA_3962_MONOMER or MetaCyc_GJTA_535_MONOMER

179. MNXR36765_i, EC 2.1.1.131
   2 H(+) + precorrin-4(8-) + S-adenosyl-L-homocysteine <=> S-adenosyl-L-methionine + precorrin-3B  (intracellular)

180. MNXR37261_i, EC 1.14.13.83
   H2O + NAD(+) + precorrin-3B <=> H(+) + NADH(2-) + precorrin-3A(7-) + dioxygen  (intracellular)

181. RXN66-479
   phytenal: C20H38O + NAD(+) + H2O <=> phytenate: C20H37O2 + NADH(2-) + 2 H(+)  (intracellular)
   Genes: MetaCyc_GJTA_1255_MONOMER or MetaCyc_GJTA_2653_MONOMER

182. MNXR23954_i, EC 1.3.1.9
   H(+) + NADH(2-) + a trans hexadecenoyl-[acp] <=> a palmitoyl-[acp] + NAD(+)  (intracellular)

183. MNXR63788_i, EC 2.3.1.41
   H(+) + a palmitoyl-[acp] + malonyl-CoA <=> a 3-oxo-stearoyl-[acp] + CoA + CO(2)  (intracellular)
   Genes: MetaCyc_GJTA_3146_MONOMER or MetaCyc_GJTA_3150_MONOMER or MetaCyc_GJTA_4067_MONOMER

184. MNXR23932_i, EC 1.1.1.100
   H(+) + a 3-oxo-stearoyl-[acp] + NADPH <=> a (R)-3-hydroxystearoyl-[acp] + NADP(+)  (intracellular)

185. MNXR23933_i, EC 4.2.1.59
   a trans-octadec-2-enoyl-[acp] + H2O <=> a (R)-3-hydroxystearoyl-[acp]  (intracellular)

186. MNXR64074_i, EC 1.1.1.100
   H(+) + a cis,cis-delta21,39-3-oxo-C58:2-[acp] + NADPH <=> a cis,cis-delta21,39-3-hydroxyC58:2-[acp] + NADP(+)  (intracellular)
   Genes: MetaCyc_GJTA_3148_MONOMER or MetaCyc_GJTA_4070_MONOMER

187. MNXR23862_i, EC 1.3.1.39
   H(+) + NADPH + a crotonyl-[acp] <=> NADP(+) + a butyryl-[acp]  (intracellular)
   Genes: MetaCyc_GJTA_1956_MONOMER or MetaCyc_GJTA_2671_MONOMER or MetaCyc_GJTA_3776_MONOMER

188. MNXR37880_i, EC 2.3.1.41
   CO(2) + a 3-oxo-hexanoyl-[acp] + holo-[acyl-carrier protein] <=> a butyryl-[acp] + a malonyl-[acp]  (intracellular)

189. MNXR63792_i, EC 2.3.1.41
   H(+) + a butyryl-[acp] + malonyl-CoA <=> CoA + CO(2) + a 3-oxo-hexanoyl-[acp]  (intracellular)
   Genes: MetaCyc_GJTA_1956_MONOMER or MetaCyc_GJTA_2671_MONOMER or MetaCyc_GJTA_3146_MONOMER or MetaCyc_GJTA_3150_MONOMER or MetaCyc_GJTA_3776_MONOMER or MetaCyc_GJTA_4067_MONOMER

190. MNXR23864_i, EC 1.1.1.100
   H(+) + NADPH + a 3-oxo-hexanoyl-[acp] <=> an (R)-3-hydroxyhexanoyl-[acp] + NADP(+)  (intracellular)

191. MNXR23865_i, EC 4.2.1.59
   H2O + a trans hex-2-enoyl-[acp] <=> an (R)-3-hydroxyhexanoyl-[acp]  (intracellular)
   Genes: MetaCyc_GJTA_1956_MONOMER or MetaCyc_GJTA_2671_MONOMER or MetaCyc_GJTA_3776_MONOMER

192. MNXR64086_i, EC 1.1.1.100
   H(+) + a cis-delta17-3-oxo-C36:1-[acp] + NADPH <=> a cis-delta17-3-hydroxyC36:1-[acp] + NADP(+)  (intracellular)

193. MNXR22202_i, EC 1.3.1.34
   NADPH + a trans-2,trans-4-dienoyl-CoA <=> NADP(+) + a trans-3-enoyl-CoA  (intracellular)
   Genes: MetaCyc_GJTA_3364_MONOMER

194. 5,6,7,8-Tetrahydrobiopterin:NADP+ oxidoreductase, EC 1.5.1.33
   5,6,7,8-tetrahydrobiopterin + 2 NADP(+) <=> 2 H(+) + biopterin + 2 NADPH  (intracellular)
   Genes: MetaCyc_GJTA_1921_MONOMER

195. MNXR23880_i, EC 1.3.1.39
   H(+) + NADPH + a trans tetradec-2-enoyl-[acp] <=> NADP(+) + a myristoyl-[acp]  (intracellular)
   Genes: MetaCyc_GJTA_1956_MONOMER or MetaCyc_GJTA_2671_MONOMER or MetaCyc_GJTA_3776_MONOMER

196. MNXR37201_i, EC 2.3.1.-
   holo-[acyl-carrier protein] + Kdo2-lipid A(6-) <=> (KDO)2-(lauroyl)-lipid IVA + a myristoyl-[acp]  (intracellular)

197. MNXR63797_i, EC 2.3.1.41
   H(+) + a myristoyl-[acp] + malonyl-CoA <=> CoA + CO(2) + a 3-oxo-palmitoyl-[acp]  (intracellular)
   Genes: MetaCyc_GJTA_1956_MONOMER or MetaCyc_GJTA_2671_MONOMER or MetaCyc_GJTA_3146_MONOMER or MetaCyc_GJTA_3150_MONOMER or MetaCyc_GJTA_3776_MONOMER or MetaCyc_GJTA_4067_MONOMER

198. MNXR37885_i, EC 2.3.1.41
   CO(2) + a 3-oxo-palmitoyl-[acp] + holo-[acyl-carrier protein] <=> a myristoyl-[acp] + a malonyl-[acp]  (intracellular)
   Genes: MetaCyc_GJTA_3146_MONOMER or MetaCyc_GJTA_3150_MONOMER or MetaCyc_GJTA_4067_MONOMER

199. MNXR23953_i, EC 1.3.1.9
   H(+) + NADH(2-) + a trans tetradec-2-enoyl-[acp] <=> a myristoyl-[acp] + NAD(+)  (intracellular)
   Genes: MetaCyc_GJTA_3858_MONOMER

200. MNXR26379_i, EC 1.17.1.4
   2 H(+) + NADH(2-) + urate <=> 9H-xanthine + H2O + NAD(+)  (intracellular)
   Genes: MetaCyc_GJTA_2054_MONOMER

201. MNXR22914_i, EC 1.1.1.1
   H(+) + NADH(2-) + 3-methylthiopropanal <=> 3-methylthiopropanol + NAD(+)  (intracellular)
   Genes: MetaCyc_GJTA_159_MONOMER or MetaCyc_GJTA_372_MONOMER or MetaCyc_GJTA_2081_MONOMER or MetaCyc_GJTA_2652_MONOMER or MetaCyc_GJTA_4345_MONOMER or MetaCyc_GJTA_1777_MONOMER

202. MNXR61443_i, EC 1.1.1.178
   H(+) + NADH(2-) + 2-methylacetoacetyl-CoA(4-) <=> 2-methyl-3-hydroxybutyryl-CoA + NAD(+)  (intracellular)
   Genes: MetaCyc_GJTA_3065_MONOMER

203. MNXR64201_i, EC 4.2.1.17
   H2O + 2-methylbut-2-enoyl-CoA <=> 2-methyl-3-hydroxybutyryl-CoA  (intracellular)
   Genes: MetaCyc_GJTA_4370_MONOMER or MetaCyc_GJTA_370_MONOMER or MetaCyc_GJTA_1298_MONOMER or MetaCyc_GJTA_2098_MONOMER or MetaCyc_GJTA_3775_MONOMER or MetaCyc_GJTA_4349_MONOMER or MetaCyc_GJTA_371_MONOMER or MetaCyc_GJTA_732_MONOMER or MetaCyc_GJTA_1045_MONOMER or MetaCyc_GJTA_1101_MONOMER or MetaCyc_GJTA_1230_MONOMER or MetaCyc_GJTA_1576_MONOMER or MetaCyc_GJTA_2014_MONOMER or MetaCyc_GJTA_2076_MONOMER or MetaCyc_GJTA_3063_MONOMER or MetaCyc_GJTA_3244_MONOMER or MetaCyc_GJTA_3301_MONOMER

204. MNXR20352_i, EC 1.18.1.3
   H(+) + 2 a reduced [2Fe-2S] ferredoxin + NAD(+) <=> NADH(2-) + 2 an oxidized [2Fe-2S] ferredoxin  (intracellular)
   Genes: MetaCyc_GJTA_2819_MONOMER

205. MNXR23950_i, EC 1.3.1.9
   H(+) + NADH(2-) + a trans oct-2-enoyl-[acp] <=> an octanoyl-[acp] + NAD(+)  (intracellular)

206. MNXR23869_i, EC 1.3.1.39
   H(+) + NADPH + a trans oct-2-enoyl-[acp] <=> NADP(+) + an octanoyl-[acp]  (intracellular)
   Genes: MetaCyc_GJTA_1956_MONOMER or MetaCyc_GJTA_2671_MONOMER or MetaCyc_GJTA_3776_MONOMER

207. MNXR63989_i, EC 2.3.1.181
   an octanoyl-[acp] + lipoylprotein <=> a [lipoyl-carrier protein] N6-octanoyl-L-lysine + holo-[acyl-carrier protein]  (intracellular)
   Genes: MetaCyc_GJTA_1742_MONOMER

208. MNXR63990_i, EC 2.8.1.8
   2 5'-deoxyadenosine + 2 L-methionine zwitterion + a [lipoyl-carrier protein] N6-lipoyl-L-lysine <=> 2 S-adenosyl-L-methionine + a [lipoyl-carrier protein] N6-octanoyl-L-lysine + 2 hydrogen sulfide  (intracellular)
   Genes: MetaCyc_GJTA_1743_MONOMER

209. MNXR63877_i
   ATP + octanoate + lipoylprotein <=> diphosphate(3-) + AMP + a [lipoyl-carrier protein] N6-octanoyl-L-lysine  (intracellular)

210. RXN66-484
   pristanate + CoA + ATP <=> pristanoyl-CoA + diphosphate(3-) + AMP  (intracellular)
   Genes: MetaCyc_GJTA_2475_MONOMER or MetaCyc_GJTA_2694_MONOMER or MetaCyc_GJTA_3620_MONOMER

211. MNXR22341_i, EC 6.2.1.3
   diphosphate(3-) + AMP + 3-[(3aS,4S,7aS)-7a-methyl-1,5-dioxo-octahydro-1H-inden-4-yl]propanoyl-CoA <=> CoA + ATP + 9,17-dioxo-1,2,3,4,10,19-hexanorandrostan-5-oate  (intracellular)
   Genes: MetaCyc_GJTA_2475_MONOMER or MetaCyc_GJTA_2694_MONOMER or MetaCyc_GJTA_3620_MONOMER or MetaCyc_GJTA_2724_MONOMER or MetaCyc_GJTA_3062_MONOMER or MetaCyc_GJTA_3953_MONOMER

212. MNXR20784_i, EC 6.3.4.5
   H(+) + canavaninosuccinate + diphosphate(3-) + AMP <=> O-ureidohomoserine + ATP + L-aspartate(1-)  (intracellular)
   Genes: MetaCyc_GJTA_2933_MONOMER

213. MNXR21232_i
   H(+) + ATP + salicylate <=> diphosphate(3-) + salicylate-adenylate  (intracellular)
   Genes: MetaCyc_GJTA_1100_MONOMER

214. MNXR62461_i
   H(+) + AMP + 2-hydroxybenzoyl-CoA <=> CoA + salicylate-adenylate  (intracellular)
   Genes: MetaCyc_GJTA_1100_MONOMER

215. MNXR1994_i, EC 6.2.1.3
   caprate + CoA + ATP <=> diphosphate(3-) + AMP + decanoyl-CoA  (intracellular)
   Genes: MetaCyc_GJTA_2475_MONOMER or MetaCyc_GJTA_2694_MONOMER or MetaCyc_GJTA_3620_MONOMER

216. MNXR62670_i, EC 6.2.1.3
   2 H(+) + 3-oxocholest-4-en-26-oate + CoA + ATP <=> diphosphate(3-) + AMP + 3-oxocholest-4-en-26-oyl-CoA  (intracellular)
   Genes: MetaCyc_GJTA_2475_MONOMER or MetaCyc_GJTA_2694_MONOMER or MetaCyc_GJTA_3620_MONOMER or MetaCyc_GJTA_2724_MONOMER or MetaCyc_GJTA_3062_MONOMER or MetaCyc_GJTA_3953_MONOMER

217. RXN66-483
   a 2-methyl branched 2,3,4-saturated fatty acid: + CoA + ATP <=> a 2-methyl branched 2,3,4-saturated fatty acyl-CoA: + diphosphate(3-) + AMP  (intracellular)
   Genes: MetaCyc_GJTA_2475_MONOMER or MetaCyc_GJTA_2694_MONOMER or MetaCyc_GJTA_3620_MONOMER

218. diphosphate phosphohydrolase, EC 3.6.1.1
   H(+) + 2 phosphate <=> diphosphate(3-) + H2O  (intracellular)
   Genes: MetaCyc_GJTA_309_MONOMER or MetaCyc_GJTA_4058_MONOMER

219. MNXR2015_i, EC 6.2.1.3
   diphosphate(3-) + AMP + linoleoyl-CoA(4-) <=> CoA + linoleate + ATP  (intracellular)
   Genes: MetaCyc_GJTA_2475_MONOMER or MetaCyc_GJTA_2694_MONOMER or MetaCyc_GJTA_3620_MONOMER or MetaCyc_GJTA_2724_MONOMER or MetaCyc_GJTA_3062_MONOMER or MetaCyc_GJTA_3953_MONOMER

220. MNXR58323_i, EC 1.14.19.-, 1.14.19.6
   2 H2O + linoleate + an oxidized electron acceptor <=> AH2 + oleate + dioxygen  (intracellular)
   Genes: MetaCyc_GJTA_339_MONOMER

221. MNXR62096_i
   cyclohexa-1,5-diene-1-carbonyl-CoA(4-) + AH2 <=> cyclohex-1-ene-1-carboxyl-CoA + an oxidized electron acceptor  (intracellular)

222. MNXR63289_i
   H(+) + 2-acetyllactate + an oxidized electron acceptor <=> CO(2) + butane-2,3-dione + AH2  (intracellular)

223. MNXR62680_i, EC 1.3.99.-
   AH2 + (2E)-3-[(3aS,4S,5R,7aS)-5-hydroxy-7a-methyl-1-oxo-octahydro-1H-inden-4-yl]prop-2-enoyl-CoA <=> 5-hydroxy-3-[(3aS,4S,5R,7aS)-7a-methyl-1,5-dioxo-octahydro-1H-inden-4-yl]propanoyl-CoA + an oxidized electron acceptor  (intracellular)
   Genes: MetaCyc_GJTA_3266_MONOMER

224. MNXR22342_i, EC 1.1.1.145
   H(+) + NADPH + 3-[(3aS,4S,7aS)-7a-methyl-1,5-dioxo-octahydro-1H-inden-4-yl]propanoyl-CoA <=> 5-hydroxy-3-[(3aS,4S,5R,7aS)-7a-methyl-1,5-dioxo-octahydro-1H-inden-4-yl]propanoyl-CoA + NADP(+)  (intracellular)

225. MNXR23888_i, EC 1.1.1.100
   H(+) + a 3-oxo-petroslinoyl-[acp] + NADPH <=> a (R)-3-hydroxypetroselinoyl-[acp] + NADP(+)  (intracellular)

226. MNXR23889_i, EC 4.2.1.-
   a petrosel-2-enoyl-[acp] + H2O <=> a (R)-3-hydroxypetroselinoyl-[acp]  (intracellular)

227. MNXR22990_i, EC 1.3.1.34
   H(+) + NADPH + a trans-2,trans-4-dienoyl-CoA <=> a trans-2-enoyl-CoA + NADP(+)  (intracellular)
   Genes: MetaCyc_GJTA_3364_MONOMER

228. MNXR20332_i, EC 5.3.3.8
   a cis-3-enoyl-CoA <=> a trans-2-enoyl-CoA  (intracellular)
   Genes: MetaCyc_GJTA_1303_MONOMER

229. MNXR22911_i, EC 4.2.1.119
   H2O + a trans-2-enoyl-CoA <=> a (3R)-3-hydroxyacyl-CoA  (intracellular)
   Genes: MetaCyc_GJTA_4370_MONOMER or MetaCyc_GJTA_370_MONOMER or MetaCyc_GJTA_1298_MONOMER or MetaCyc_GJTA_2098_MONOMER or MetaCyc_GJTA_3775_MONOMER

230. MNXR61857_i, EC 1.3.8.-
   an oxidized electron-transfer flavoprotein + a 2,3,4-saturated fatty acyl CoA <=> a reduced electron-transfer flavoprotein + a trans-2-enoyl-CoA  (intracellular)
   Genes: MetaCyc_GJTA_4186_MONOMER or MetaCyc_GJTA_4187_MONOMER or MetaCyc_GJTA_4366_MONOMER or MetaCyc_GJTA_378_MONOMER or MetaCyc_GJTA_1095_MONOMER or MetaCyc_GJTA_1115_MONOMER or MetaCyc_GJTA_1156_MONOMER or MetaCyc_GJTA_1305_MONOMER or MetaCyc_GJTA_2476_MONOMER or MetaCyc_GJTA_2668_MONOMER or MetaCyc_GJTA_3066_MONOMER or MetaCyc_GJTA_3253_MONOMER or MetaCyc_GJTA_3769_MONOMER

231. MNXR20180_i, EC 1.3.8.1
   crotonoyl-CoA(4-) + a reduced electron-transfer flavoprotein <=> an oxidized electron-transfer flavoprotein + butanoyl-CoA  (intracellular)

232. MNXR62459_i, EC 1.3.8.7
   an oxidized electron-transfer flavoprotein + a medium-chain 2,3,4-saturated fatty acyl CoA <=> a reduced electron-transfer flavoprotein + a medium-chain trans-2,3-dehydroacyl-CoA  (intracellular)
   Genes: MetaCyc_GJTA_4186_MONOMER or MetaCyc_GJTA_4187_MONOMER or MetaCyc_GJTA_4366_MONOMER or MetaCyc_GJTA_378_MONOMER or MetaCyc_GJTA_1095_MONOMER or MetaCyc_GJTA_1115_MONOMER or MetaCyc_GJTA_1156_MONOMER or MetaCyc_GJTA_1305_MONOMER or MetaCyc_GJTA_2476_MONOMER or MetaCyc_GJTA_2668_MONOMER or MetaCyc_GJTA_3066_MONOMER or MetaCyc_GJTA_3253_MONOMER or MetaCyc_GJTA_3769_MONOMER

233. MNXR62627_i, EC 2.3.1.16
   CoA + 3-oxohexanoyl-CoA <=> acetyl-CoA(4-) + butanoyl-CoA  (intracellular)
   Genes: MetaCyc_GJTA_4380_MONOMER or MetaCyc_GJTA_1579_MONOMER or MetaCyc_GJTA_2992_MONOMER or MetaCyc_GJTA_3064_MONOMER or MetaCyc_GJTA_3300_MONOMER

234. MNXR37180_i, EC 2.3.1.79
   CoA + 1-O-acetylmaltose <=> acetyl-CoA(4-) + beta-maltose  (intracellular)
   Genes: MetaCyc_GJTA_1638_MONOMER

235. MNXR62565_i, EC 3.2.1.-
   starch + H2O <=> D-glucopyranose + linear maltodextrin + beta-maltose  (intracellular)
   Genes: MetaCyc_GJTA_4035_MONOMER or MetaCyc_GJTA_4036_MONOMER

236. MNXR61690_i, EC 3.2.1.141
   alpha,alpha-trehalose + linear maltodextrin <=> a maltooligosyl-trehalose  (intracellular)
   Genes: MetaCyc_GJTA_4035_MONOMER or MetaCyc_GJTA_4036_MONOMER

237. MNXR61837_i, EC 5.4.99.15
   linear maltodextrin <=> a maltooligosyl-trehalose  (intracellular)
   Genes: MetaCyc_GJTA_3998_MONOMER

238. MNXR62566_i, EC 2.4.1.25
   linear maltodextrin + alpha-D-glucose <=> linear maltodextrin + beta-maltose  (intracellular)
   Genes: MetaCyc_GJTA_3998_MONOMER

239. MNXR63227_i, EC 3.2.1.68
   H2O + glycogen <=> linear maltodextrin  (intracellular)
   Genes: MetaCyc_GJTA_4002_MONOMER

240. 1,4-alpha-D-Glucan:orthophosphate alpha-D-glucosyltransferase, EC 2.4.1.1
   linear maltodextrin + phosphate <=> linear maltodextrin + alpha-D-glucose 1-phosphate(2-)  (intracellular)
   Genes: MetaCyc_GJTA_1933_MONOMER

241. MNXR63885_i, EC 2.4.1.1
   phosphate + alpha-D-glucose <=> alpha-D-glucose 1-phosphate(2-) + alpha-D-glucose  (intracellular)
   Genes: MetaCyc_GJTA_1933_MONOMER

242. MNXR14470_i, EC 3.2.1.-, 3.2.1.20, 3.2.1.3
   H2O + nigerose <=> 2 alpha-D-glucose  (intracellular)
   Genes: MetaCyc_GJTA_3223_MONOMER

243. MNXR61970_i, EC 2.4.1.18
   alpha-D-glucose <=> glycogen  (intracellular)
   Genes: MetaCyc_GJTA_3999_MONOMER or MetaCyc_GJTA_4037_MONOMER

244. MNXR61973_i, EC 2.4.1.1
   limit dextrin + alpha-D-glucose 1-phosphate(2-) <=> glycogen + phosphate  (intracellular)
   Genes: MetaCyc_GJTA_1933_MONOMER

245. MNXR37145_i, EC 2.4.1.1
   alpha-maltotetraose + alpha-D-glucose 1-phosphate(2-) <=> glycogen + phosphate  (intracellular)
   Genes: MetaCyc_GJTA_1933_MONOMER

246. MNXR22897_i, EC 2.4.1.18
   glycogen <=> a glucosylated glycogenin  (intracellular)
   Genes: MetaCyc_GJTA_3999_MONOMER or MetaCyc_GJTA_4037_MONOMER

247. MNXR61972_i, EC 2.4.1.21
   ADP + alpha-D-glucose <=> ADP-D-glucose + alpha-D-glucose  (intracellular)
   Genes: MetaCyc_GJTA_3997_MONOMER

248. MNXR61734_i, EC 3.2.1.1, 3.2.1.98
   H2O + alpha-D-glucose <=> alpha-maltohexaose + alpha-D-glucose  (intracellular)
   Genes: MetaCyc_GJTA_4035_MONOMER or MetaCyc_GJTA_4036_MONOMER

249. MNXR22483_i, EC 2.4.1.25
   a long-linear glucan + alpha-D-glucose <=> a short glucan  (intracellular)
   Genes: MetaCyc_GJTA_3998_MONOMER

250. MNXR22480_i, EC 3.2.1.1
   H2O + a long-linear glucan <=> a short glucan  (intracellular)
   Genes: MetaCyc_GJTA_4035_MONOMER or MetaCyc_GJTA_4036_MONOMER

251. MNXR61869_i, EC 3.2.1.1
   H2O + alpha-D-glucose <=> alpha-maltopentaose + alpha-D-glucose  (intracellular)
   Genes: MetaCyc_GJTA_4035_MONOMER or MetaCyc_GJTA_4036_MONOMER

252. alpha,alpha-trehalose:phosphate alpha-D-glucosyltransferase, EC 2.4.1.231
   alpha,alpha-trehalose + phosphate <=> alpha-D-glucose 1-phosphate(2-) + alpha-D-glucose  (intracellular)
   Genes: MetaCyc_GJTA_4035_MONOMER

253. MNXR39720_i, EC 3.2.1.20
   H2O + alpha-maltotriose <=> beta-maltose + alpha-D-glucose  (intracellular)
   Genes: MetaCyc_GJTA_305_MONOMER

254. MNXR39733_i
   beta-D-glucose + alpha-maltoheptaose <=> alpha-maltohexaose + beta-maltose  (intracellular)
   Genes: MetaCyc_GJTA_3998_MONOMER

255. MNXR36980_i, EC 5.4.99.16
   alpha,alpha-trehalose <=> beta-maltose  (intracellular)
   Genes: MetaCyc_GJTA_4035_MONOMER

256. MNXR39730_i, EC 2.4.1.25
   beta-D-glucose + alpha-maltotetraose <=> alpha-maltotriose + beta-maltose  (intracellular)
   Genes: MetaCyc_GJTA_3998_MONOMER

257. MNXR61672_i, EC 3.2.1.1
   starch + H2O <=> glucose + beta-maltose  (intracellular)
   Genes: MetaCyc_GJTA_4035_MONOMER or MetaCyc_GJTA_4036_MONOMER

258. MNXR62592_i, EC 2.4.1.25
   alpha-maltotriose + glucan <=> D-glucopyranose + glucan  (intracellular)
   Genes: MetaCyc_GJTA_3998_MONOMER

259. MNXR63785_i
   H(+) + UDP + alpha,alpha-trehalose <=> D-glucopyranose + UDP-D-glucose(2-)  (intracellular)
   Genes: MetaCyc_GJTA_4035_MONOMER

260. D-Glucose-1-phosphate phosphohydrolase, EC 3.1.3.10
   H2O + alpha-D-glucose 1-phosphate(2-) <=> D-glucopyranose + phosphate  (intracellular)

261. MNXR63881_i, EC 2.4.1.58
   H(+) + UDP + galactosyl-(glucosyl)3-(heptosyl)3-Kdo2-lipid A-bisphosphate <=> UDP-D-glucose(2-) + galactosyl-(glucosyl)2-(heptosyl)3-Kdo2-lipid A-bisphosphate  (intracellular)

262. MNXR63880_i, EC 2.4.1.73
   H(+) + UDP + galactosyl-(glucosyl)2-(heptosyl)3-Kdo2-lipid A-bisphosphate <=> UDP-D-glucose(2-) + galactosyl-glucosyl-(heptosyl)3-Kdo2-lipid A-bisphosphate  (intracellular)

263. MNXR63879_i, EC 2.4.1.44
   H(+) + UDP + galactosyl-glucosyl-(heptosyl)3-Kdo2-lipid A-bisphosphate <=> UDP-alpha-D-galactose + glucosyl-(heptosyl)3-Kdo2-lipid A-bisphosphate  (intracellular)

264. MNXR37957_i, EC 2.7.1.-
   H(+) + ADP + glucosyl-(heptosyl)3-Kdo2-lipid A-bisphosphate <=> ATP + glucosyl-(heptosyl)3-Kdo2-lipid A-phosphate  (intracellular)

265. MNXR37956_i, EC 2.4.-.-
   H(+) + ADP + glucosyl-(heptosyl)3-Kdo2-lipid A-phosphate <=> ADP-L-glycero-beta-D-manno-heptose + glucosyl-(heptosyl)2-Kdo2-lipid A-phosphate  (intracellular)
   Genes: MetaCyc_GJTA_3995_MONOMER

266. MNXR37955_i, EC 2.7.1.-
   H(+) + ADP + glucosyl-(heptosyl)2-Kdo2-lipid A-phosphate <=> ATP + glucosyl-(heptosyl)2-Kdo2-lipid A  (intracellular)
   Genes: MetaCyc_GJTA_2284_MONOMER

267. MNXR63878_i, EC 2.4.1.-
   H(+) + UDP + glucosyl-(heptosyl)2-Kdo2-lipid A <=> UDP-D-glucose(2-) + (heptosyl)2-Kdo2-lipid A  (intracellular)
   Genes: MetaCyc_GJTA_2285_MONOMER

268. MNXR37951_i, EC 2.-.-.-
   H(+) + ADP + (heptosyl)2-Kdo2-lipid A <=> ADP-L-glycero-beta-D-manno-heptose + heptosyl-Kdo2-lipid A  (intracellular)
   Genes: MetaCyc_GJTA_2287_MONOMER or MetaCyc_GJTA_3995_MONOMER or MetaCyc_GJTA_4042_MONOMER

269. MNXR37961_i, EC 2.4.-.-
   H(+) + ADP + lipid A-core <=> ADP-L-glycero-beta-D-manno-heptose + galactosyl-(glucosyl)3-(heptosyl)3-Kdo2-lipid A-bisphosphate  (intracellular)

270. MNXR37953_i, EC 2.4.-.-
   2 H(+) + ADP-L-glycero-beta-D-manno-heptose + Kdo2-lipid A(6-) <=> ADP + heptosyl-Kdo2-lipid A  (intracellular)
   Genes: MetaCyc_GJTA_2286_MONOMER

271. MNXR24189_i
   H(+) + heptosyl-Kdo2-lipid IVA + ADP <=> (KDO)2-lipid IVA + ADP-L-glycero-beta-D-manno-heptose  (intracellular)
   Genes: MetaCyc_GJTA_2286_MONOMER

272. MNXR39737_i, EC 2.4.1.1
   alpha-maltotriose + alpha-D-glucose 1-phosphate(2-) <=> alpha-maltotetraose + phosphate  (intracellular)
   Genes: MetaCyc_GJTA_1933_MONOMER

273. MNXR63884_i, EC 3.2.1.33
   H2O + limit dextrin <=> alpha-maltotetraose + a debranched limit dextrin  (intracellular)
   Genes: MetaCyc_GJTA_4002_MONOMER

274. MNXR19762_i, EC 3.2.1.33
   beta-D-glucose + a debranched limit dextrin <=> a limit dextrin with short branches + H2O  (intracellular)

275. MNXR63669_i, EC 2.4.1.25
   limit dextrin <=> a limit dextrin with short branches  (intracellular)
   Genes: MetaCyc_GJTA_3998_MONOMER

276. MNXR37839_i, EC 2.4.1.1
   alpha-D-glucose 1-phosphate(2-) <=> a debranched limit dextrin + phosphate  (intracellular)
   Genes: MetaCyc_GJTA_1933_MONOMER

277. MNXR62020_i, EC 3.2.1.20
   H2O + alpha-D-glucose <=> alpha-D-glucose + alpha-D-glucose  (intracellular)
   Genes: MetaCyc_GJTA_305_MONOMER

278. MNXR63373_i, EC 2.4.1.18
   alpha-D-glucose <=> starch  (intracellular)
   Genes: MetaCyc_GJTA_3999_MONOMER or MetaCyc_GJTA_4037_MONOMER

279. MNXR22478_i, EC 3.2.1.1
   starch + H2O <=> a large-branched glucan  (intracellular)
   Genes: MetaCyc_GJTA_4035_MONOMER or MetaCyc_GJTA_4036_MONOMER

280. MNXR14493_i, EC 3.2.1.107, 3.2.1.20, 3.2.1.22, 3.2.1.48, 3.2.1.84
   H2O + alpha-maltose <=> 2 alpha-D-glucose  (intracellular)
   Genes: MetaCyc_GJTA_305_MONOMER

281. MNXR37313_i
   beta-D-glucose 1-phosphate(2-) <=> alpha-D-glucose 1-phosphate(2-)  (intracellular)

282. MNXR37560_i, EC 2.4.1.1
   a linear malto-oligosaccharide + phosphate <=> a linear malto-oligosaccharide + alpha-D-glucose 1-phosphate(2-)  (intracellular)
   Genes: MetaCyc_GJTA_1933_MONOMER

283. MNXR37629_i, EC 2.4.1.1
   a long-linear glucan + phosphate <=> a long-linear glucan + alpha-D-glucose 1-phosphate(2-)  (intracellular)
   Genes: MetaCyc_GJTA_1933_MONOMER

284. MNXR63950_i, EC 2.3.1.16, 2.3.1.n11
   CoA + 3-oxo-5,6-dehydrosuberyl-CoA <=> acetyl-CoA(4-) + 2,3-dehydroadipyl-CoA  (intracellular)
   Genes: MetaCyc_GJTA_3300_MONOMER